all_models_refined (auz107/DS_Lab): Cofactors CoABiosynthesis
Organism: Plasmodium falciparum
6 reactions and 8 genes.

reaction | equation | compartment | EC | gene rule | PMID
holo-[acyl-carrier-protein]_synthase | apoprotein acyl carrier protein + Coenzyme_A => acyl carrier protein + H + Adenosine 3 5 bisphosphate | cytosol | 2.7.8.7 | PFD0980w | -
dephospho-CoA_kinase | ATP + Dephospho_CoA => ADP + Coenzyme_A + H | ap | - | PF14_0415 | -
pantothenate_kinase | ATP + R Pantothenate => D 4 Phosphopantothenate + ADP + H | cytosol | 2.7.1.33 | (PF14_0200) or (PF14_0354) | -
phosphopantothenate-cysteine_ligase | D 4 Phosphopantothenate + CTP + L_Cysteine => N R 4 Phosphopantothenoyl L cysteine + CMP + H + Diphosphate | cytosol | 6.3.2.5 | (PF11_0036) or (PFD0610w) | -
Phosphopantothenoylcysteine_decarboxylase | N R 4 Phosphopantothenoyl L cysteine + H => CO2 + Pantetheine 4 phosphate | cytosol | 4.1.1.36 | MAL8P1_81 | -
pantetheine-phosphate_adenylyltransferase | ATP + H + Pantetheine 4 phosphate => Dephospho_CoA + Diphosphate | cytosol | 2.7.7.3 | PF07_0018 | -